staphyloxanthin biosynthesis in an organism or community that the file does not name
Subsystem of bin79.mdl (vicru93/Community-scale-metabolic-modelling-in-AD), a genome-scale metabolic model of an organism or community that the file does not name. It holds 3 reactions and 1 gene.
The model file names no subsystems; reactions are grouped by the subsystem or pathway that their identifiers have in BiGG, VMH, KEGG or MetaCyc, so a group may be only a fragment of its pathway.

- FADH2 + 4,4'-Diaponeurosporene -> FAD + (6E,8E,10E,12E,14E,16E,18E)-2,6,10,15,19,23-hexamethyltetracosa-2,6,8,10,12,14,16,18,22-nonaene in the cytosol. 4,4'-diapophytoene:FAD oxidoreductase (EC 1.3.8.2), encoded by bin79.fa_assembly.RAST.CDS.1579. Rhea 31406, 31404; KEGG R09745; MetaNetX MNXR113155.
- FADH2 + (6E,8E,10E,12E,14E,16E,18E)-2,6,10,15,19,23-hexamethyltetracosa-2,6,8,10,12,14,16,18,22-nonaene -> FAD + (6E,8E,10E,12E,14E,18E)-2,6,10,15,19,23-hexamethyltetracosa-2,6,8,10,12,14,18,22-octaene in the cytosol. 4,4'-diapophytoene:FAD oxidoreductase (EC 1.3.8.2), encoded by bin79.fa_assembly.RAST.CDS.1579. Rhea 31402, 31400; KEGG R09744; MetaNetX MNXR113154.
- FADH2 + (6E,8E,10E,12E,14E,18E)-2,6,10,15,19,23-hexamethyltetracosa-2,6,8,10,12,14,18,22-octaene -> FAD + Dehydrosqualene in the cytosol. 4,4'-diapophytoene:FAD oxidoreductase (EC 1.3.8.2), encoded by bin79.fa_assembly.RAST.CDS.1579. Rhea 31396, 31398; KEGG R09719; MetaNetX MNXR113131, MNXR139723.